chitin degradation to ethanol in an organism or community that the file does not name
Subsystem of output_pathwaytools_ec042 (PaulineGHG/aucomana), a genome-scale metabolic model of an organism or community that the file does not name. It holds 3 reactions and 4 genes.

- coenzyme A + ATP + acetate → acetyl-CoA + diphosphate + AMP in the cytosol. acetyl-coenzyme A synthetase, encoded by EC042_4440.
- glyoxylate + acetyl-CoA + H2O → H+ + (S)-malate + coenzyme A in the cytosol. malate synthase A, encoded by (EC042_4376) or (EC042_3258).
- (S)-malate + NAD+ → pyruvate + CO2 + NADH in the cytosol. NAD-dependent malic enzyme, encoded by EC042_1612.